GCA_042849935.1 (dienerlab/2026_strain_course): L-ornithine degradation II (Stickland reaction)
Organism: an organism or community that the file does not name
7 reactions and 12 genes.

1. L-Arginine iminohydrolase (rxn00395_c0), EC 3.5.3.6
   H2O + L-Arginine => NH3 + Citrulline  (cytosol)
   Genes: BAABZL010000001_1_1984
   KEGG R00552; MetaNetX MNXR95941

2. glutamine racemase (rxn00417_c0), EC 5.1.1.10, 5.1.1.1
   L-Glutamine <=> D-Glutamine  (cytosol)
   Genes: BAABZL010000001_1_2180 or BAABZL010000001_1_2343 or BAABZL010000001_1_3179 or BAABZL010000001_1_4588 or BAABZL010000001_1_4601 or BAABZL010000001_1_5362 or BAABZL010000001_1_5822
   KEGG R00579; MetaNetX MNXR106589

3. serine racemase (rxn00425_c0), EC 5.1.1.10, 5.1.1.1
   L-Serine <=> D-Serine  (cytosol)
   Genes: BAABZL010000001_1_2180 or BAABZL010000001_1_2343 or BAABZL010000001_1_3179 or BAABZL010000001_1_4588 or BAABZL010000001_1_4601 or BAABZL010000001_1_5362 or BAABZL010000001_1_5822
   KEGG R00589; MetaNetX MNXR104348

4. ornithine racemase (rxn00472_c0), EC 5.1.1.10, 5.1.1.1
   Ornithine <=> D-Ornithine  (cytosol)
   Genes: BAABZL010000001_1_2180 or BAABZL010000001_1_2343 or BAABZL010000001_1_3179 or BAABZL010000001_1_4588 or BAABZL010000001_1_4601 or BAABZL010000001_1_5362 or BAABZL010000001_1_5822
   KEGG R00672; MetaNetX MNXR106636

5. 2-Amino-3-mercaptopropionic acid racemase (rxn00652_c0), EC 5.1.1.10, 5.1.1.1
   L-Cysteine <=> D-Cysteine  (cytosol)
   Genes: BAABZL010000001_1_2180 or BAABZL010000001_1_2343 or BAABZL010000001_1_3179 or BAABZL010000001_1_4588 or BAABZL010000001_1_4601 or BAABZL010000001_1_5362 or BAABZL010000001_1_5822
   KEGG R00903; MetaNetX MNXR106740

6. Carbamoyl-phosphate:L-ornithine carbamoyltransferase (rxn01019_c0), EC 2.1.3.3
   Carbamoylphosphate + Ornithine => Phosphate + H+ + Citrulline  (cytosol)
   Genes: BAABZL010000001_1_1985 or BAABZL010000001_1_3636 or BAABZL010000001_1_3691 or BAABZL010000001_1_3777
   KEGG R01398; MetaNetX MNXR102137

7. amino-acid racemase (rxn05955_c0), EC 5.1.1.10, 5.1.1.1
   L-Amino acid <=> D-Amino acid  (cytosol)
   Genes: BAABZL010000001_1_2180 or BAABZL010000001_1_2343 or BAABZL010000001_1_3179 or BAABZL010000001_1_4588 or BAABZL010000001_1_4601 or BAABZL010000001_1_5362 or BAABZL010000001_1_5822
   KEGG R01265; MetaNetX MNXR106895

Genes: BAABZL010000001_1_1984, BAABZL010000001_1_2180, BAABZL010000001_1_2343, BAABZL010000001_1_3179, BAABZL010000001_1_4588, BAABZL010000001_1_4601, BAABZL010000001_1_5362, BAABZL010000001_1_5822, BAABZL010000001_1_1985, BAABZL010000001_1_3636, BAABZL010000001_1_3691, BAABZL010000001_1_3777